Phycisphaera-mikurensis (paromita98/RECONSTRUCTION-OF-GENOME-SCALE-METABOLIC-MODEL): L-arabinose degradation II
Organism: Phycisphaera mikurensis
28 reactions.

reaction | equation | compartment | EC | gene rule | PMID
Glycerol:NAD+ oxidoreductase | NAD + Glycerol <-> H+ + NADH + D-Glyceraldehyde | cytosol | 1.1.1.1 | - | -
Glycerol:NADP+ oxidoreductase | NADP + Glycerol <-> H+ + NADPH + D-Glyceraldehyde | cytosol | 1.1.1.21, 1.1.1.139 | - | -
Xylitol:NADP+ oxidoreductase | NADP + Xylitol <-> H+ + NADPH + Xylose | cytosol | 1.1.1.21, 1.1.1.139 | - | -
L-Arabitol:NAD+ 1-oxidoreductase | NAD + L-Lyxitol <-> H+ + NADH + L-Arabinose | cytosol | 1.1.1.21, 1.1.1.139 | - | -
L-Arabitol:NADP+ 1-oxidoreductase | NADP + L-Lyxitol <-> H+ + NADPH + L-Arabinose | cytosol | 1.1.1.21, 1.1.1.139 | - | -
D-Glucitol:NADP+ 1-oxidoreductase | NADP + Sorbitol <-> H+ + NADPH + D-Glucose | cytosol | 1.1.1.21, 1.1.1.139 | - | -
L-arabinitol:NAD+ 4-oxidoreductase (L-xylulose-forming) | NAD + L-Lyxitol <-> H+ + NADH + L-Lyxulose | cytosol | 1.1.1.12 | - | -
Xylitol:NADP+ 4-oxidoreductase (L-xylulose-forming) | NADP + Xylitol <-> H+ + NADPH + L-Lyxulose | cytosol | 1.1.1.10 | - | -
Propane-1,2-diol:NAD+ 1-oxidoreductase | NADP + 1,2-Propanediol <-> H+ + NADPH + Lactaldehyde | cytosol | 1.1.1.21, 1.1.1.139 | - | -
Lactaldehyde:NAD+ 1-oxidoreductase | NAD + Lactaldehyde <-> H+ + NADH + 2-Oxopropanal | cytosol | 1.1.1.21, 1.1.1.139 | - | -
(R)-Lactaldehyde:NAD+ oxidoreductase | NAD + D-Lactaldehyde <-> H+ + NADH + 2-Oxopropanal | cytosol | 1.1.1.21, 1.1.1.139 | - | -
Lactaldehyde:NAD+ 1-oxidoreductase | NAD + L-Lactaldehyde <-> H+ + NADH + 2-Oxopropanal | cytosol | 1.1.1.21, 1.1.1.139 | - | -
Alditol:NAD+ 1-oxidoreductase | NAD + Alditol <-> H+ + NADH + Aldose | cytosol | 1.1.1.21, 1.1.1.139 | - | -
Alditol:NADP+ 1-oxidoreductase | NADP + Alditol <-> H+ + NADPH + Aldose | cytosol | 1.1.1.21, 1.1.1.139 | - | -
galactitol:NAD+ 1-oxidoreductase | H+ + NADH + Galactose <-> NAD + Dulcose | cytosol | 1.1.1.21, 1.1.1.139 | - | -
galactitol:NADP+ 1-oxidoreductase | H+ + NADPH + Galactose <-> NADP + Dulcose | cytosol | 1.1.1.21, 1.1.1.139 | - | -
galactitol:NAD+ 1-oxidoreductase | H+ + NADH + beta D-Galactose <-> NAD + Dulcose | cytosol | 1.1.1.21, 1.1.1.139 | - | -
galactitol:NAD+ 1-oxidoreductase | H+ + NADH + alpha-D-Galactose <-> NAD + Dulcose | cytosol | 1.1.1.21, 1.1.1.139 | - | -
galactitol:NADP+ 1-oxidoreductase | H+ + NADPH + beta D-Galactose <-> NADP + Dulcose | cytosol | 1.1.1.21, 1.1.1.139 | - | -
galactitol:NADP+ 1-oxidoreductase | H+ + NADPH + alpha-D-Galactose <-> NADP + Dulcose | cytosol | 1.1.1.21, 1.1.1.139 | - | -
xylitol:NADP+ oxidoreductase | NADP + Xylitol <-> H+ + NADPH + alpha-D-Xylose | cytosol | 1.1.1.21, 1.1.1.139 | - | -
xylitol:NADP+ oxidoreductase | NADP + Xylitol <-> H+ + NADPH + beta-D-Xylose | cytosol | 1.1.1.21, 1.1.1.139 | - | -
L-Arabitol:NAD+ 1-oxidoreductase | NAD + L-Lyxitol <-> H+ + NADH + beta-L-Arabinose | cytosol | 1.1.1.21, 1.1.1.139 | - | -
L-Arabitol:NADP+ 1-oxidoreductase | NADP + L-Lyxitol <-> H+ + NADPH + beta-L-Arabinose | cytosol | 1.1.1.21, 1.1.1.139 | - | -
L-Arabitol:NAD+ 1-oxidoreductase | NAD + L-Lyxitol <-> H+ + NADH + alpha-L-Arabinose | cytosol | 1.1.1.21, 1.1.1.139 | - | -
L-Arabitol:NADP+ 1-oxidoreductase | NADP + L-Lyxitol <-> H+ + NADPH + alpha-L-Arabinose | cytosol | 1.1.1.21, 1.1.1.139 | - | -
Propane-1,2-diol:NAD+ 1-oxidoreductase | NADP + (2S)-propane-1,2-diol <-> H+ + NADPH + L-Lactaldehyde | cytosol | 1.1.1.21, 1.1.1.139 | - | -
Propane-1,2-diol:NAD+ 1-oxidoreductase | NADP + (R)-1,2-Propanediol <-> H+ + NADPH + D-Lactaldehyde | cytosol | 1.1.1.21, 1.1.1.139 | - | -